45067.5 (emmamglass/ProbioticsAndWomensHealth): Transport
Organism: Legionella lansingensis
39 reactions.
The model file names no subsystems; reactions are grouped by the subsystem or pathway that their identifiers have in BiGG, VMH, KEGG or MetaCyc, so a group may be only a fragment of its pathway.

1. Cotransport of L-serine and H+ (rxn42988_c)
   2 L-Serine [extracellular] + 2 H+ [extracellular] <-> 2 L-Serine [cytosol] + 2 H+ [cytosol]

2. Chloride/Proton Antiport (rxn08233_c)
   2 Cl- [extracellular] + H+ [extracellular] <-> H+ [cytosol] + 2 Cl- [cytosol]

3. Phosphate-Transporting Atpase (rxn05145_c), EC 3.6.3.27, 3.A.1.7.-, 7.3.2.1
   H2O [extracellular] + Phosphate [extracellular] + ATP [cytosol] -> ADP [cytosol] + 2 Phosphate [cytosol] + H+ [cytosol]

4. calcium efflux  via ABC system (rxn05513_c), EC 3.6.3.-, 3.6.3.8, 7.2.2.h
   H2O [extracellular] + ATP [cytosol] + Ca2+ [extracellular] <-> Ca2+ [cytosol] + ADP [cytosol] + Phosphate [cytosol] + H+ [cytosol]

5. Cotransport of L-leucine and H+ (rxn46214_c)
   2 L-Leucine [extracellular] + 2 H+ [extracellular] <-> 2 H+ [cytosol] + 2 L-Leucine [cytosol]

6. D-Glucose 6-phosphate transport via proton symport (rxn12575_c)
   D-glucose-6-phosphate [extracellular] + H+ [extracellular] <-> H+ [cytosol] + D-glucose-6-phosphate [cytosol]

7. Glucose-6-phosphate transport via phosphate antiport (periplasm) (rxn08569_c)
   2 Phosphate [extracellular] + D-glucose-6-phosphate [extracellular] <-> 2 Phosphate [cytosol] + D-glucose-6-phosphate [cytosol]

8. Cotransport of L-phenylalanine and H+ (rxn40745_c)
   2 L-Phenylalanine [extracellular] + 2 H+ [extracellular] <-> 2 L-Phenylalanine [cytosol] + 2 H+ [cytosol]

9. Abc-Type Manganese Permease Complex (rxn05149_c), EC 3.6.3.35, 3.A.1.15.-, 7.2.2.c
   Mn2+ [extracellular] + H2O [extracellular] + ATP [cytosol] <-> Mn2+ [cytosol] + ADP [cytosol] + Phosphate [cytosol] + H+ [cytosol]

10. Pantothenate transport via diffusion (extracellular to periplasm) (rxn09166_c)
   PAN [extracellular] <-> PAN [cytosol]

11. JM_Cre_733 (rxn34088_c)
   Citrate [extracellular] + Oxaloacetate [extracellular] + H+ [extracellular] <-> Oxaloacetate [cytosol] + H+ [cytosol] + Citrate [cytosol]

12. Cotransport of L-histidine and H+ (rxn44825_c)
   2 H+ [extracellular] + 2 L-Histidine [extracellular] <-> 2 H+ [cytosol] + 2 L-Histidine [cytosol]

13. tryptophan uptake (rxn05222_c)
   L-Tryptophan [extracellular] <-> L-Tryptophan [cytosol]

14. Light_rxn_1 (rxn31584_c)
   2 NADPH [cytosol] + O2 [cytosol] + 14 H+ [cytosol] -> 2 H2O [extracellular] + 2 NADP [cytosol] + 12 H+ [extracellular]

15. Rxnbwi-115367.Ce (rxn05166_c)
   Co2+ [extracellular] + H2O [extracellular] + ATP [cytosol] <-> ADP [cytosol] + Phosphate [cytosol] + H+ [cytosol] + Co2+ [cytosol]

16. TRANS-RXN0-240.cp (rxn29122_c)
   BIOT [extracellular] <-> BIOT [cytosol]

17. deoxycytidine transport via diffusion (extracellular to periplasm) (rxn08317_c)
   Deoxycytidine [extracellular] <-> Deoxycytidine [cytosol]

18. Oxaloacetate Decarboxylase (na pump) (rxn30509_c)
   Oxaloacetate [extracellular] + H+ [extracellular] + 2 Na+ [extracellular] <-> CO2 [cytosol] + Pyruvate [cytosol] + 2 Na+ [cytosol]

19. ATP phosphohydrolase (polar-amino-acid-importing) (rxn18579_c), EC 3.6.3.21
   H2O [extracellular] + ATP [cytosol] + L-Tyrosine [extracellular] -> ADP [cytosol] + Phosphate [cytosol] + H+ [cytosol] + L-Tyrosine [cytosol]

20. TRANS-RXN-227.cm (rxn29082_c)
   Citrulline [extracellular] <-> Citrulline [cytosol]

21. Cotransport of L-methionine and H+ (rxn47471_c)
   2 L-Methionine [extracellular] + 2 H+ [extracellular] <-> 2 L-Methionine [cytosol] + 2 H+ [cytosol]

22. Riboflavin permease (rxn05224_c)
   Riboflavin [extracellular] <-> Riboflavin [cytosol]

23. Trans-Rxnbwi-115362.Ce.Maizeexp.Val_Val (rxn05245_c)
   L-Valine [extracellular] <-> L-Valine [cytosol]

24. Thiamine Transport Via Abc System (rxn05177_c), EC 7.6.2.p
   Thiamin [extracellular] + H2O [extracellular] + ATP [cytosol] -> ADP [cytosol] + Phosphate [cytosol] + H+ [cytosol] + Thiamin [cytosol]

25. adenosine transport via diffusion (extracellular to periplasm) (rxn08069_c)
   Adenosine [extracellular] <-> Adenosine [cytosol]

26. Pyridoxine active transporter (COG3601_c)
   H2O [cytosol] + ATP [cytosol] + Pyridoxol [extracellular] -> ADP [cytosol] + Phosphate [cytosol] + H+ [cytosol] + Pyridoxol [cytosol]

27. Folate Transport (Plasma Membrane) (rxn29888_c)
   Folate [extracellular] <-> Folate [cytosol]

28. Mg2+-Importing Atpase (rxn08924_c), EC 3.6.3.2, 7.2.2.m
   H2O [extracellular] + ATP [cytosol] + Mg [extracellular] -> ADP [cytosol] + Phosphate [cytosol] + H+ [cytosol] + Mg [cytosol]

29. Cotransport of L-glycine and H+ (rxn42058_c)
   2 Glycine [extracellular] + 2 H+ [extracellular] <-> 2 Glycine [cytosol] + 2 H+ [cytosol]

30. Asparagine/Na+ symporter (rxn34491_c)
   L-Asparagine [extracellular] + Na+ [extracellular] <-> L-Asparagine [cytosol] + Na+ [cytosol]

31. Trans-Rxnbwi-115637.Ce.Maizeexp.Thr_Thr (rxn05300_c)
   H+ [extracellular] + L-Threonine [extracellular] <-> H+ [cytosol] + L-Threonine [cytosol]

32. sodium independent glutamine/arginine exchange (rxn27379_c)
   L-Arginine [extracellular] + L-Glutamine [extracellular] <-> L-Arginine [cytosol] + L-Glutamine [cytosol]

33. glucose transport via diffusion (extracellular to periplasm) (rxn08617_c)
   D-Glucose [extracellular] <-> D-Glucose [cytosol]

34. Cotransport of L-alanine and H+ (rxn47859_c)
   2 L-Alanine [extracellular] + 2 H+ [extracellular] <-> 2 L-Alanine [cytosol] + 2 H+ [cytosol]

35. - (rxn32502_c)
   L-Glutamate [extracellular] + L-Proline [extracellular] <-> L-Glutamate [cytosol] + L-Proline [cytosol]

36. aspartate-glutamate peroxisomal shuttle (rxn09865_c)
   L-Glutamate [extracellular] + L-Aspartate [extracellular] <-> L-Glutamate [cytosol] + L-Aspartate [cytosol]

37. Cotransport of L-cysteine and H+ (rxn47074_c)
   2 H+ [extracellular] + 2 L-Cysteine [extracellular] <-> 2 H+ [cytosol] + 2 L-Cysteine [cytosol]

38. L-lysine transport via diffusion (extracellular to periplasm) (rxn08856_c)
   L-Lysine [extracellular] <-> L-Lysine [cytosol]

39. L-Isoleucine Transport In Via Sodium Symport (rxn05241_c)
   L-Isoleucine [extracellular] + Na+ [extracellular] <-> L-Isoleucine [cytosol] + Na+ [cytosol]